One subsystem of B_producta (DriesClose/Validation-PaRMMoSaHN), a genome-scale metabolic model of an organism or community that the file does not name: 29 reactions and 4 genes.

1. Ethanol:NADP+ oxidoreductase, EC 1.1.1.2
   NADP + Ethanol <-> H+ + NADPH + Acetaldehyde  (cytosol)
   Genes: OCPOBL_02805

2. Glycerol:NAD+ oxidoreductase, EC 1.1.1.1
   NAD + Glycerol <-> H+ + NADH + D-Glyceraldehyde  (cytosol)
   Genes: OCPOBL_05505 or OCPOBL_15640 or OCPOBL_23490

3. Glycerol:NADP+ oxidoreductase, EC 1.1.1.21, 1.1.1.139
   NADP + Glycerol <-> H+ + NADPH + D-Glyceraldehyde  (cytosol)
   Genes: OCPOBL_02805 or OCPOBL_05505 or OCPOBL_23490

4. Xylitol:NADP+ oxidoreductase, EC 1.1.1.21, 1.1.1.139
   NADP + Xylitol <-> H+ + NADPH + Xylose  (cytosol)
   Genes: OCPOBL_05505 or OCPOBL_23490

5. L-Arabitol:NAD+ 1-oxidoreductase, EC 1.1.1.21, 1.1.1.139
   NAD + L-Lyxitol <-> H+ + NADH + L-Arabinose  (cytosol)
   Genes: OCPOBL_05505 or OCPOBL_23490

6. L-Arabitol:NADP+ 1-oxidoreductase, EC 1.1.1.21, 1.1.1.139
   NADP + L-Lyxitol <-> H+ + NADPH + L-Arabinose  (cytosol)
   Genes: OCPOBL_05505 or OCPOBL_23490

7. D-Glucitol:NADP+ 1-oxidoreductase, EC 1.1.1.21, 1.1.1.139
   NADP + Sorbitol <-> H+ + D-Glucose + NADPH  (cytosol)
   Genes: OCPOBL_05505 or OCPOBL_23490

8. Propane-1,2-diol:NAD+ 1-oxidoreductase, EC 1.1.1.21, 1.1.1.139
   NADP + 1,2-Propanediol <-> H+ + NADPH + Lactaldehyde  (cytosol)
   Genes: OCPOBL_05505 or OCPOBL_23490

9. Lactaldehyde:NAD+ 1-oxidoreductase, EC 1.1.1.21, 1.1.1.139
   NAD + Lactaldehyde <-> H+ + NADH + 2-Oxopropanal  (cytosol)
   Genes: OCPOBL_05505 or OCPOBL_23490

10. (R)-Lactaldehyde:NAD+ oxidoreductase, EC 1.1.1.78
   NAD + D-Lactaldehyde <-> H+ + NADH + 2-Oxopropanal  (cytosol)
   Genes: OCPOBL_05505 or OCPOBL_23490

11. Lactaldehyde:NAD+ 1-oxidoreductase, EC 1.1.1.21, 1.1.1.139
   NAD + L-Lactaldehyde <-> H+ + NADH + 2-Oxopropanal  (cytosol)
   Genes: OCPOBL_05505 or OCPOBL_23490

12. indole-3-ethanol:NADP+ oxidoreductase, EC 1.1.1.2
   NADP + Tryptophol <-> H+ + NADPH + Indoleacetaldehyde  (cytosol)
   Genes: OCPOBL_02805

13. 6-Hydroxyhexanoate:NADP+ oxidoreductase, EC 1.1.1.2
   NADP + 6-Hydroxyhexanoate <-> H+ + NADPH + 6-Oxohexanoate  (cytosol)
   Genes: OCPOBL_02805

14. Alditol:NAD+ 1-oxidoreductase, EC 1.1.1.21, 1.1.1.139
   NAD + Alditol <-> H+ + NADH + Aldose  (cytosol)
   Genes: OCPOBL_05505 or OCPOBL_23490

15. Alditol:NADP+ 1-oxidoreductase, EC 1.1.1.21, 1.1.1.139
   NADP + Alditol <-> H+ + NADPH + Aldose  (cytosol)
   Genes: OCPOBL_05505 or OCPOBL_23490

16. galactitol:NAD+ 1-oxidoreductase, EC 1.1.1.21, 1.1.1.139
   H+ + NADH + Galactose <-> NAD + Dulcose  (cytosol)
   Genes: OCPOBL_05505 or OCPOBL_23490

17. galactitol:NADP+ 1-oxidoreductase, EC 1.1.1.21, 1.1.1.139
   H+ + NADPH + Galactose <-> NADP + Dulcose  (cytosol)
   Genes: OCPOBL_05505 or OCPOBL_23490

18. galactitol:NAD+ 1-oxidoreductase, EC 1.1.1.21, 1.1.1.139
   H+ + NADH + beta D-Galactose <-> NAD + Dulcose  (cytosol)
   Genes: OCPOBL_05505 or OCPOBL_23490

19. galactitol:NAD+ 1-oxidoreductase, EC 1.1.1.21, 1.1.1.139
   H+ + NADH + alpha-D-Galactose <-> NAD + Dulcose  (cytosol)
   Genes: OCPOBL_05505 or OCPOBL_23490

20. galactitol:NADP+ 1-oxidoreductase, EC 1.1.1.21, 1.1.1.139
   H+ + NADPH + beta D-Galactose <-> NADP + Dulcose  (cytosol)
   Genes: OCPOBL_05505 or OCPOBL_23490

21. galactitol:NADP+ 1-oxidoreductase, EC 1.1.1.21, 1.1.1.139
   H+ + NADPH + alpha-D-Galactose <-> NADP + Dulcose  (cytosol)
   Genes: OCPOBL_05505 or OCPOBL_23490

22. xylitol:NADP+ oxidoreductase, EC 1.1.1.21, 1.1.1.139
   NADP + Xylitol <-> H+ + NADPH + alpha-D-Xylose  (cytosol)
   Genes: OCPOBL_05505 or OCPOBL_23490

23. xylitol:NADP+ oxidoreductase, EC 1.1.1.21, 1.1.1.139
   NADP + Xylitol <-> H+ + NADPH + beta-D-Xylose  (cytosol)
   Genes: OCPOBL_05505 or OCPOBL_23490

24. L-Arabitol:NAD+ 1-oxidoreductase, EC 1.1.1.21, 1.1.1.139
   NAD + L-Lyxitol <-> H+ + NADH + beta-L-Arabinose  (cytosol)
   Genes: OCPOBL_05505 or OCPOBL_23490

25. L-Arabitol:NADP+ 1-oxidoreductase, EC 1.1.1.21, 1.1.1.139
   NADP + L-Lyxitol <-> H+ + NADPH + beta-L-Arabinose  (cytosol)
   Genes: OCPOBL_05505 or OCPOBL_23490

26. L-Arabitol:NAD+ 1-oxidoreductase, EC 1.1.1.21, 1.1.1.139
   NAD + L-Lyxitol <-> H+ + NADH + alpha-L-Arabinose  (cytosol)
   Genes: OCPOBL_05505 or OCPOBL_23490

27. L-Arabitol:NADP+ 1-oxidoreductase, EC 1.1.1.21, 1.1.1.139
   NADP + L-Lyxitol <-> H+ + NADPH + alpha-L-Arabinose  (cytosol)
   Genes: OCPOBL_05505 or OCPOBL_23490

28. Propane-1,2-diol:NAD+ 1-oxidoreductase, EC 1.1.1.21, 1.1.1.139
   NADP + (2S)-propane-1,2-diol <-> H+ + NADPH + L-Lactaldehyde  (cytosol)
   Genes: OCPOBL_05505 or OCPOBL_23490

29. Propane-1,2-diol:NAD+ 1-oxidoreductase, EC 1.1.1.21, 1.1.1.139
   NADP + (R)-1,2-Propanediol <-> H+ + NADPH + D-Lactaldehyde  (cytosol)
   Genes: OCPOBL_05505 or OCPOBL_23490

Subsystem: detoxification of reactive carbonyls in chloroplasts